One subsystem of Leptolyngbya_sp.O-77 (paromita98/RECONSTRUCTION-OF-GENOME-SCALE-METABOLIC-MODEL), a genome-scale metabolic model of an organism or community that the file does not name: 6 reactions and 13 genes.

reaction | equation | compartment | EC | gene rule | PMID
carbonate hydro-lyase (carbon-dioxide-forming) | H+ + H2CO3 <-> H2O + CO2 | cytosol | 4.2.1.1 | NZ_AP017367_1_2081807_2080590 and NZ_AP017367_1_3983200_3984381 and NZ_AP017367_1_4224293_4223769 and NZ_AP017367_1_4224978_4224391 and NZ_AP017367_1_4289057_4288458 and NZ_AP017367_1_5157428_5156220 and NZ_AP017367_1_563911_562415 | -
3-oxopropanoate:NADP+ oxidoreductase (CoA-malonylating) | NADP + CoA + 3-Oxopropanoate <-> H+ + NADPH + Malonyl-CoA | cytosol | 1.2.1.18 | NZ_AP017367_1_2937659_2939098 or NZ_AP017367_1_3377048_3378463 | -
Acetyl-CoA carbon-dioxide ligase | Acetyl-CoA + carboxybiotin -> Malonyl-CoA + BIOT | cytosol | 2.1.3.15 | NZ_AP017367_1_1452837_1451884 and NZ_AP017367_1_3870045_3870905 | -
3-hydroxypropionate:NADP+ oxidoreductase | H+ + NADPH + 3-Oxopropanoate -> NADP + Hydracrylic acid | cytosol | 1.1.1.298 | NZ_AP017367_1_924451_925200 | -
biotin-carboxyl-carrier-protein:carbon-dioxide ligase (ADP-forming) | ATP + H2CO3 + Holo-[carboxylase] -> Phosphate + H+ + ADP + Carboxybiotin-carboxyl-carrier protein | cytosol | 6.3.4.14 | NZ_AP017367_1_1117856_1116519 | -
Acetyl-CoA:carbon-dioxide ligase (ADP-forming) | Acetyl-CoA + Carboxybiotin-carboxyl-carrier protein -> Malonyl-CoA + Holo-[carboxylase] | cytosol | 2.1.3.15 | NZ_AP017367_1_1452837_1451884 and NZ_AP017367_1_3870045_3870905 | -

Subsystem: 3-hydroxypropanoate/4-hydroxybutanate cycle